EMBL GEMs Kocuria rhizophila DC2201 DC2201 NBRC 103217: Inorganic Ion Transport and Metabolism
Organism: Kocuria rhizophila DC2201 DC2201 NBRC 103217
27 reactions and 9 genes.
The model file names no subsystems; reactions are grouped by the subsystem or pathway that their identifiers have in BiGG, VMH, KEGG or MetaCyc, so a group may be only a fragment of its pathway.

reaction | equation | compartment | EC | gene rule | PMID
ASR: Arsenate reductase | Arsenate + 2 Reduced glutathione → Arsenite + Oxidized glutathione + H2O | cytosol | 1.20.4.1 | - | -
CU2abcpp: Copper (Cu+2) ABC transporter (periplasm) | ATP [cytosol] + Cu2+ [cytosol] + H2O [cytosol] → ADP [cytosol] + H+ [cytosol] + Phosphate [cytosol] + Cu2+ [periplasm] | several | 3.6.3.4 | WP_012397800.1 | -
ENTERGLCT1: Glycosyl transferase | Enterochelin + UDPglucose → H+ + UDP + Enterobactin monoglycosylated | cytosol | - | - | -
ENTERGLCT2: Glycosyl transferase | UDPglucose + Enterobactin monoglycosylated → H+ + UDP + Salmochelin-S4 | cytosol | - | - | -
FDMO2: FMNH2-dependent monooxygenase (methanesulfonate) | Reduced FMN + Methanesulfonate + O2 → Formaldehyde + FMN + H+ + H2O + Sulfite | cytosol | 1.14.14.5 | WP_012397230.1 | -
MG2uabcpp: Magnesium (Mg+2) ABC transporter (ubtake, periplasm) | ATP [cytosol] + H2O [cytosol] + Magnesium [periplasm] → ADP [cytosol] + H+ [cytosol] + Magnesium [cytosol] + Phosphate [cytosol] | several | 3.6.3.2 | WP_012398952.1 | -
NAt3_2pp: Sodium proton antiporter (H:NA is 2) (periplasm) | Sodium [cytosol] + 2 H+ [periplasm] → 2 H+ [cytosol] + Sodium [periplasm] | several | - | WP_012398786.1 | -
NH4tpp: Ammonia reversible transport (periplasm) | Ammonium [periplasm] ⇌ Ammonium [cytosol] | several | - | none (spontaneous) | -
NI2abcpp: Nickle (Ni+2) ABC transporter (periplasm) | ATP [cytosol] + H2O [cytosol] + Nickel [cytosol] → ADP [cytosol] + H+ [cytosol] + Phosphate [cytosol] + Nickel [periplasm] | several | 3.6.3.24 | WP_012397800.1 | -
NI2t3pp: Nickle (Ni+2) transport out via proton antiport (periplasm) | Nickel [cytosol] + H+ [periplasm] → H+ [cytosol] + Nickel [periplasm] | several | - | WP_012397772.1 | -
NO2t2rpp: Nitrite transport in via proton symport, reversible (periplasm) | H+ [periplasm] + Nitrite [periplasm] ⇌ H+ [cytosol] + Nitrite [cytosol] | several | - | WP_041297256.1 | -
NOtpp: NO transport (diffusion) | Nitric oxide [periplasm] ⇌ Nitric oxide [cytosol] | several | - | none (spontaneous) | -
PIt2rpp: Phosphate reversible transport via symport (periplasm) | H+ [periplasm] + Phosphate [periplasm] ⇌ H+ [cytosol] + Phosphate [cytosol] | several | - | - | -
SALCHS4FEabcpp: Salmochelin S4 Fe III transport via ABC system periplasm | ATP [cytosol] + H2O [cytosol] + Salmochelin-S4-Fe-III [periplasm] → ADP [cytosol] + H+ [cytosol] + Phosphate [cytosol] + Salmochelin-S4-Fe-III [cytosol] | several | - | - | -
SALCHS4FER1: Salmochelin S4 Fe III reduction Fe III unloading | FADH2 + 2 Salmochelin-S4-Fe-III → FAD + 2 Fe2+ + 2 H+ + 2 Salmochelin-S4 | cytosol | - | - | -
SALCHS4tex: Salmochelin S4 transport secretion periplasm | H+ [periplasm] + Salmochelin-S4 [periplasm] → H+ [cytosol] + Salmochelin-S4 [extracellular space] | several | - | - | -
CD2abcpp: Cadmium (Cd+2) ABC transporter (periplasm) | ATP [cytosol] + Cadmium [cytosol] + H2O [cytosol] → ADP [cytosol] + H+ [cytosol] + Phosphate [cytosol] + Cadmium [periplasm] | several | 3.6.3.46 | WP_012397800.1 | -
CD2tpp: Cadmium (+2) transport in via permease (no H+) | Cadmium [periplasm] → Cadmium [cytosol] | several | - | - | -
CD2t3pp: Cadmium (Cd+2) transport out via proton antiport (periplasm) | Cadmium [cytosol] + H+ [periplasm] → H+ [cytosol] + Cadmium [periplasm] | several | - | WP_012397772.1 | -
COBALT2abcpp: Cobalt (Co+2) ABC transporter (periplasm) | ATP [cytosol] + Co2+ [cytosol] + H2O [cytosol] → ADP [cytosol] + H+ [cytosol] + Phosphate [cytosol] + Co2+ [periplasm] | several | - | WP_012397800.1 | -
Cobalt2abcppI: Cobalt II transport via ABC system periplasm I | ATP [cytosol] + H2O [cytosol] + Co2+ [periplasm] → ADP [cytosol] + Co2+ [cytosol] + H+ [cytosol] + Phosphate [cytosol] | several | - | - | -
COBALT2t3pp: Cobalt (Co+2) transport out via proton antiport (periplasm) | Co2+ [cytosol] + H+ [periplasm] → H+ [cytosol] + Co2+ [periplasm] | several | - | WP_012397772.1 | -
MN2t3pp: Manganese (Mn+2) transport out via proton antiport (periplasm) | Mn2+ [cytosol] + H+ [periplasm] → H+ [cytosol] + Mn2+ [periplasm] | several | - | WP_012397772.1 | -
MNabc_1: Manganese Mn2 transport via ABC system periplasm | ATP [cytosol] + H2O [cytosol] + Mn2+ [periplasm] → ADP [cytosol] + H+ [cytosol] + Mn2+ [cytosol] + Phosphate [cytosol] | several | 3.6.3.35 | WP_012398016.1 and WP_012398161.1 and WP_050738101.1 | -
ZN2abcpp: Zinc (Zn+2) ABC transporter, efflux (periplasm) | ATP [cytosol] + H2O [cytosol] + Zinc [cytosol] → ADP [cytosol] + H+ [cytosol] + Phosphate [cytosol] + Zinc [periplasm] | several | 3.6.3.5 | WP_012397800.1 | -
ZNabcpp: Zinc (Zn+2) transport via ABC system (periplasm) | ATP [cytosol] + H2O [cytosol] + Zinc [periplasm] → ADP [cytosol] + H+ [cytosol] + Phosphate [cytosol] + Zinc [cytosol] | several | 3.6.3.5 | WP_012398016.1 and WP_012398161.1 and WP_050738101.1 | -
ZN2t3pp: Zinc (Zn+2) transport out via proton antiport (periplasm) | Zinc [cytosol] + H+ [periplasm] → H+ [cytosol] + Zinc [periplasm] | several | - | WP_012397772.1 | -